C4 photosynthetic carbon assimilation cycle, NAD-ME type in Klebsiella oxytoca
Subsystem of Klebsiella_oxytoca_Metacyc (JunGeng/Microbiota-D3), a genome-scale metabolic model of Klebsiella oxytoca. It holds 6 reactions and 9 genes.

1. carbonic anhydrase;carbonate dehydratase;beta-carbonic anhydrase, EC 4.2.1.1
   hydrogencarbonate + H+ <-> CO2 + H2O  (system)
   Genes: WP_004119381.1 or WP_032751514.1
   Evidence: PMID 2433278

2. alanine aminotransferase;alanine:2-oxoglutarate aminotransferase;alanine transaminase;glutamatemdashpyruvate aminotransferase;L-alanine:2-oxoglutarate aminotransferase, EC 2.6.1.2
   2-oxoglutarate + L-alanine <-> L-glutamate + pyruvate  (system)
   Genes: WP_004852849.1 or WP_009654875.1

3. aspartate aminotransferase;aspartate transaminase, EC 2.6.1.1
   2-oxoglutarate + L-aspartate <-> L-glutamate + oxaloacetate  (system)
   Genes: WP_009653304.1 or WP_014837999.1

4. malate dehydrogenase;malate dehydrogenase (NAD-linked);malate dehydrogenase (NAD), EC 1.1.1.37
   (S)-malate + NAD+ <-> NADH + oxaloacetate + H+  (system)
   Genes: WP_032751499.1

5. malic enzyme (NAD);malate dehydrogenase;malate dehydrogenase, NAD-requiring;NAD+-dependent malate dehydrogenase, EC 1.1.1.38
   (S)-malate + NAD+ -> CO2 + NADH + pyruvate  (system)
   Genes: WP_014229295.1

6. phosphoenolpyruvate carboxylase, EC 4.1.1.31
   hydrogencarbonate + phosphoenolpyruvate -> oxaloacetate + phosphate  (system)
   Genes: WP_032747324.1

Genes: WP_004119381.1, WP_032751514.1, WP_004852849.1, WP_009654875.1, WP_009653304.1, WP_014837999.1, WP_014229295.1, WP_032747324.1, WP_032751499.1